Path2Models BMID000000142548: Riboflavin metabolism
Organism: Lactobacillus plantarum ZJ316
9 reactions and 6 genes.
The model assigns no subsystems; reactions are grouped by the KEGG pathway of their KEGG reaction, so a group may be only a fragment of its pathway. Arrows are two-way because the pipeline did not curate directions.

- H(+) + ATP + flavin mononucleotide <=> diphosphate(3-) + FAD in the intracellular. ATP:FMN adenylyltransferase (EC 2.7.7.2), encoded by zj316_0900 or zj316_1989.
- 3 H2O + GTP <=> 2 H(+) + diphosphate(3-) + formate + 2,5-diamino-4-hydroxy-6-(5-phosphonatoribosylamino)pyrimidine(3-) in the intracellular. GTP 7,8-8,9-dihydrolase (diphosphate-forming) (EC 3.5.4.25), encoded by zj316_1481.
- H(+) + H2O + 2,5-diamino-4-hydroxy-6-(5-phosphonatoribosylamino)pyrimidine(3-) <=> NH4(+) + 5-amino-6-(5-phospho-D-ribosylamino)uracil in the intracellular. 2,5-Diamino-6-hydroxy-4-(5-phosphoribosylamino)-pyrimidine 2-aminohydrolase (EC 3.5.4.26), encoded by zj316_1479.
- H(+) + 5-amino-6-(5-phospho-D-ribosylamino)uracil + NADPH <=> 5-amino-6-(5-phospho-D-ribitylamino)uracil + NADP(+) in the intracellular. 5-amino-6-(5-phosphoribitylamino)uracil:NADP+ 1'-oxidoreductase (EC 1.1.1.193), encoded by zj316_1479.
- H(+) + 1-deoxy-L-glycero-tetrulose 4-phosphate + formate <=> D-ribulose 5-phosphate(2-) in the intracellular. D-ribulose 5-phosphate formate-lyase (L-3,4-dihydroxybutan-2-one 4-phosphate-forming) (EC 4.1.99.12), encoded by zj316_1481.
- H(+) + flavin mononucleotide + ADP <=> riboflavin + ATP in the intracellular. ATP:riboflavin 5'-phosphotransferase (EC 2.7.1.26), encoded by zj316_0900 or zj316_1989.
- H(+) + riboflavin + 5-amino-6-(D-ribitylamino)uracil <=> H(+) + 2 6,7-dimethyl-8-(1-D-ribityl)lumazine in the intracellular. 6,7-Dimethyl-8-(1-D-ribityl)lumazine:6,7-dimethyl-8-(1-D-ribityl)lumazine 2,3-butanediyltransferase (EC 2.5.1.9), encoded by zj316_1480.
- H(+) + 6,7-dimethyl-8-(1-D-ribityl)lumazine + 2 H2O + phosphate <=> H(+) + 1-deoxy-L-glycero-tetrulose 4-phosphate + 5-amino-6-(D-ribitylamino)uracil in the intracellular. 5-amino-6-(D-ribitylamino)uracil butanedionetransferase (EC 2.5.1.78, 2.5.1.9), encoded by zj316_1482.
- H(+) + CDP + flavin mononucleotide <=> riboflavin + CTP(3-) in the intracellular. CTP:riboflavin 5'-phosphotransferase (EC 2.7.1.161), encoded by zj316_0900 or zj316_1989.

Genes: zj316_1481, zj316_0900, zj316_1989, zj316_1479, zj316_1482, zj316_1480